ethylene biosynthesis II (microbes) in an organism or community that the file does not name
Subsystem of GCA_000165735.1 (dienerlab/2026_strain_course), a genome-scale metabolic model of an organism or community that the file does not name. It holds 6 reactions and 1 gene.

reaction | equation | compartment | EC | gene rule | PMID
L-Glutamate 5-semialdehyde:NAD+ oxidoreductase | H2O + NAD + L-Glutamate5-semialdehyde → 2 H+ + NADH + L-Glutamate | cytosol | 1.2.1.88 | GL538212_1_34 | -
(S)-1-pyrroline-5-carboxylate:NAD+ oxidoreductase | 2 H2O + NAD + 1-Pyrroline-5-carboxylate → H+ + NADH + L-Glutamate | cytosol | 1.2.1.88 | GL538212_1_34 | -
(S)-1-pyrroline-5-carboxylate:NADP+ oxidoreductase | 2 H2O + NADP + 1-Pyrroline-5-carboxylate → H+ + L-Glutamate + NADPH | cytosol | 1.2.1.88 | GL538212_1_34 | -
L-1-Pyrroline-3-hydroxy-5-carboxylate:NAD+ oxidoreductase | 2 H2O + NAD + 3-Hydroxy-L-1-pyrroline-5-carboxylate ⇌ H+ + NADH + 4-Hydroxy-L-glutamate | cytosol | 1.2.1.88 | GL538212_1_34 | -
L-1-Pyrroline-3-hydroxy-5-carboxylate:NADP+ oxidoreductase | 2 H2O + NADP + 3-Hydroxy-L-1-pyrroline-5-carboxylate ⇌ H+ + NADPH + 4-Hydroxy-L-glutamate | cytosol | 1.2.1.88 | GL538212_1_34 | -
L-erythro-4-Hydroxyglutamate:NAD+ oxidoreductase | 2 H+ + NADH + 4-Hydroxy-L-glutamate ⇌ H2O + NAD + L-4-Hydroxyglutamatesemialdehyde | cytosol | 1.2.1.88 | GL538212_1_34 | -